One subsystem of GCF_964062635.1_Pediococcus_ethanolidurans_CIRM-BIA2669_protein_gapfilled_noO2_appliedMedium (Shinzen31/content), a genome-scale metabolic model of an organism or community that the file does not name: 3 reactions and 1 gene.
The model file names no subsystems; reactions are grouped by the subsystem or pathway that their identifiers have in BiGG, VMH, KEGG or MetaCyc, so a group may be only a fragment of its pathway.

reaction | equation | compartment | EC | gene rule | PMID
S-Adenosyl-L-methionine:uroporphyrin-III C-methyltransferase | Siroheme + 2 H+ <-> Sirohydrochlorin + Fe2+ | cytosol | 4.99.1.4 | - | -
L-Glutamate:tRNA(Glu) ligase (AMP-forming) | tRNA-Glu + ATP + L-Glutamate -> L-Glutamyl-tRNA-Glu + PPi + AMP + H+ | cytosol | 6.1.1.17, 6.1.1.24 | WP_216753517.1 or WP_216753517.1 | -
rxn11593 | CoproporphyrinogenIII + 3 A <-> Coproporphyrin III + 3 AH2 | cytosol | - | - | -

Subsystem: Porphyrin and chlorophyll metabolism